One subsystem of GCA_040096145.1 (dienerlab/2026_strain_course), a genome-scale metabolic model of an organism or community that the file does not name: 4 reactions and 2 genes.

1. UDP-N-acetyl-D-glucosamine 2-epimerase, EC 5.1.3.14
   H2O + UDP-N-acetylglucosamine → UDP + N-Acetyl-D-mannosamine  (cytosol)
   Genes: JBBMFH010000018_1_68

2. UDP-N-acetyl-D-glucosamine 2-epimerase, EC 5.1.3.14
   UDP-N-acetylglucosamine ⇌ UDP-N-acetyl-D-mannosamine  (cytosol)
   Genes: JBBMFH010000018_1_68

3. N-acetyl-D-mannosamine N-acetylmannosaminohydrolase, EC 5.1.3.14
   H2O + UDP-N-acetyl-D-mannosamine → UDP + N-Acetyl-D-mannosamine  (cytosol)
   Genes: JBBMFH010000018_1_68

4. UDP-N-acetyl-D-glucosamine:undecaprenyl-phosphate N-acetyl-D-glucosamine phosphotransferase, EC 2.7.8.33
   UDP-N-acetylglucosamine + Undecaprenylphosphate ⇌ UMP + Undecaprenyl diphospho N-acetyl-glucosamine  (cytosol)
   Genes: JBBMFH010000018_1_70

Subsystem: Escherichia coli serotype O:1B/Salmonella enterica serotype O:42 O antigen biosynthesis